One subsystem of Model Exported from COBRA Toolbox (emilpaulitz/PCM), a genome-scale metabolic model of Arabidopsis thaliana: 7 reactions and 11 genes.

- 5-Enolpyruvyl-shikimate-3-phosphate => Orthophosphate + Chorismate in the chloroplast. 5-O-(1-Carboxyvinyl)-3-phosphoshikimate phosphate-lyase (chorismate-forming) (EC 4.2.3.5), encoded by LOC115706741 or LOC115723415. Rhea 21020, 21021; KEGG R01714; MetaNetX MNXR96709.
- H2O, water + Phosphoenolpyruvate + Erythrose 4-phosphate <=> Orthophosphate + 3-Deoxy-D-arabino-heptulosonate-7-phosphate in the chloroplast. Phosphoenolpyruvate:D-erythrose-4-phosphate C-(1-carboxyvinyl)transferase (phosphate hydrolysing, 2-carboxy-2-oxoethyl-forming) (EC 2.5.1.54), encoded by LOC115715692 or lcl_NC_044374.1_prot_XP_030500212.1_964 or lcl_NC_044377.1_prot_XP_030509889.1_2102. Rhea 14717, 14718; KEGG R01826; MetaNetX MNXR97218.
- 3-Deoxy-D-arabino-heptulosonate-7-phosphate => Orthophosphate + 3-Dehydroquinate in the chloroplast. 2-Dehydro-3-deoxy-D-arabino-heptonate 7-phosphate phosphate-lyase (cyclyzing) (EC 4.2.3.4), encoded by LOC115702672 or lcl_NC_044370.1_prot_XP_030485959.1_108. Rhea 21968, 21969; KEGG R03083; MetaNetX MNXR153354.
- 3-Dehydroquinate <=> H2O, water + 3-Dehydroshikimate in the chloroplast. 3-dehydroquinate hydro-lyase (EC 4.2.1.10), no gene assigned. Rhea 21096, 21097; KEGG R03084; MetaNetX MNXR153359.
- NADPH + H+, proton + 3-Dehydroshikimate => NADP+ + Shikimate in the chloroplast. shikimate:NADP+ 3-oxidoreductase (EC 1.1.1.25, 1.1.1.282), no gene assigned. Rhea 17737, 17738; KEGG R02413; MetaNetX MNXR104378.
- Adenosine 5-triphosphate + Shikimate => Adenosine 5-diphosphate + H+, proton + Shikimate 3-phosphate in the chloroplast. SA kinase (EC 2.7.1.71), no gene assigned. Rhea 13121, 13122; KEGG R02412; MetaNetX MNXR104379.
- Phosphoenolpyruvate + Shikimate 3-phosphate <=> Orthophosphate + 5-Enolpyruvyl-shikimate-3-phosphate in the chloroplast. phosphoenolpyruvate:3-phosphoshikimate 5-O-(1-carboxyvinyl)-transferase (EC 2.5.1.19), encoded by LOC115705595 or LOC115705599 or lcl_NC_044371.1_prot_XP_030488829.1_2426 or lcl_NC_044371.1_prot_XP_030488833.1_2441. Rhea 21256, 21257; KEGG R03460; MetaNetX MNXR103226.

Genes: LOC115706741, LOC115723415, LOC115715692, lcl_NC_044374.1_prot_XP_030500212.1_964, lcl_NC_044377.1_prot_XP_030509889.1_2102, LOC115702672, lcl_NC_044370.1_prot_XP_030485959.1_108, LOC115705595, LOC115705599, lcl_NC_044371.1_prot_XP_030488829.1_2426, lcl_NC_044371.1_prot_XP_030488833.1_2441

Subsystem: Shikimate Pathway